B_wexlerae (DriesClose/Validation-PaRMMoSaHN): UDP-N-acetyl-D-glucosamine biosynthesis I
Organism: an organism or community that the file does not name
8 reactions and 3 genes.

reaction | equation | compartment | EC | gene rule | PMID
UTP:N-acetyl-alpha-D-glucosamine-1-phosphate uridylyltransferase | UTP + N-Acetyl-D-glucosamine1-phosphate <=> PPi + UDP-N-acetylglucosamine | cytosol | 2.7.7.23 | - | -
D-glucose-6-phosphate aldose-ketose-isomerase | D-glucose-6-phosphate <=> D-fructose-6-phosphate | cytosol | 5.3.1.9 | KMAKEL_10555 | -
L-glutamine:D-fructose-6-phosphate isomerase (deaminating) | L-Glutamine + D-fructose-6-phosphate <=> L-Glutamate + D-Glucosamine phosphate | cytosol | 2.6.1.16, 5.3.1.19 | KMAKEL_20590 | -
L-glutamine:D-fructose-6-phosphate isomerase (deaminating) | L-Glutamine + 6-O-phosphonato-beta-D-fructofuranose <=> L-Glutamate + D-Glucosamine phosphate | cytosol | 2.6.1.16, 5.3.1.19 | KMAKEL_20590 | -
D-Glucosamine 1-phosphate 1,6-phosphomutase | D-Glucosamine1-phosphate <=> D-Glucosamine phosphate | cytosol | 5.4.2.10 | KMAKEL_12635 | -
beta-D-Glucose 6-phosphate ketol-isomerase | beta-D-Glucose 6-phosphate <=> D-fructose-6-phosphate | cytosol | 5.3.1.9 | KMAKEL_10555 | -
alpha-D-Glucose 6-phosphate ketol-isomerase | D-glucose-6-phosphate <=> beta-D-Glucose 6-phosphate | cytosol | 5.3.1.9 | KMAKEL_10555 | -
alpha-D-Glucose 6-phosphate ketol-isomerase | 6-O-phosphonato-alpha-D-glucopyranose <=> 6-O-phosphonato-beta-D-fructofuranose | cytosol | 5.3.1.9 | KMAKEL_10555 | -

Genes: KMAKEL_20590, KMAKEL_10555, KMAKEL_12635